One subsystem of modelseed (mishakula-group/BioEMMA_article), a genome-scale metabolic model of an organism or community that the file does not name: 25 reactions and 21 genes.
The model file names no subsystems; reactions are grouped by the subsystem or pathway that their identifiers have in BiGG, VMH, KEGG or MetaCyc, so a group may be only a fragment of its pathway.

- 4 H+ + UroporphyrinogenI => 4 CO2 + CoproporphyrinogenI in the cytosol. Uroporphyrinogen I carboxy-lyase (EC 4.1.1.37), encoded by BJKHBEAE_04068.
- ATP + H+ + Cob(I)yrinate diamide => Triphosphate + Adenosyl cobyrinate diamide in the cytosol. ATP:cob(I)yrinic acid-a,c-diamide Cobeta-adenosyltransferase (EC 2.5.1.17), encoded by BJKHBEAE_02933 or BJKHBEAE_01248.
- 2 5-Aminolevulinate => 2 H2O + H+ + Porphobilinogen in the cytosol. 5-aminolevulinate hydro-lyase (adding 5-aminolevulinate and cyclizing; porphobilinogen-forming) (EC 4.2.1.24), encoded by BJKHBEAE_04295.
- H2O + 4 Porphobilinogen => 4 NH3 + Hydroxymethylbilane in the cytosol. porphobilinogen:(4-[2-carboxyethyl]-3-[carboxymethyl]pyrrol-2-yl)methyltransferase (hydrolysing) (EC 2.5.1.61, 4.3.1.8), encoded by BJKHBEAE_03081.
- Hydroxymethylbilane <=> H2O + UroporphyrinogenIII in the cytosol. Hydroxymethylbilane hydro-lyase(cyclizing) (EC 4.2.1.75), encoded by BJKHBEAE_03080.
- 4 H+ + UroporphyrinogenIII => 4 CO2 + CoproporphyrinogenIII in the cytosol. Uroporphyrinogen-III carboxy-lyase (EC 4.1.1.37), encoded by BJKHBEAE_04068.
- 2 S-Adenosyl-L-methionine + CoproporphyrinogenIII => 2 CO2 + 2 L-Methionine + ProtoporphyrinogenIX + 2 5'-Deoxyadenosine in the cytosol. coproporphyrinogen-III:S-adenosyl-L-methionine oxidoreductase(decarboxylating) (EC 1.3.98.3, 1.3.99.22), encoded by BJKHBEAE_03575.
- O2 + 2 H+ + CoproporphyrinogenIII => 2 H2O + 2 CO2 + ProtoporphyrinogenIX in the cytosol. Coproporphyrinogen:oxygen oxidoreductase(decarboxylating) (EC 1.3.3.3), encoded by BJKHBEAE_01271.
- NAD + Precorrin 2 <=> NADH + 2 H+ + Sirohydrochlorin in the cytosol. S-Adenosyl-L-methionine:uroporphyrin-III C-methyltransferase (EC 1.3.1.76), encoded by BJKHBEAE_02738.
- 2 H+ + Siroheme <=> Sirohydrochlorin + Fe2+ in the cytosol. S-Adenosyl-L-methionine:uroporphyrin-III C-methyltransferase (EC 4.99.1.4), encoded by BJKHBEAE_02738.
- O2 + 4 H+ + 4 Fe2+ => 2 H2O + 4 fe3 in the cytosol. Fe(II):oxygen oxidoreductase (EC 1.16.3.1), encoded by BJKHBEAE_03663.
- Protoporphyrin + Fe2+ <=> Heme + 2 H+ in the cytosol. protoheme ferro-lyase (protoporphyrin-forming) (EC 4.99.1.1), encoded by BJKHBEAE_03617 or BJKHBEAE_02540.
- H2O + Heme + Farnesyldiphosphate => PPi + H+ + hemeO in the cytosol. protoheme IX farnesyltransferase (EC 2.5.1.-), encoded by BJKHBEAE_02494.
- 5-Aminolevulinate <=> L-Glutamate1-semialdehyde in the cytosol. (S)-4-Amino-5-oxopentanoate 4,5-aminomutase (EC 5.4.3.8), encoded by BJKHBEAE_01645.
- NADPH + H+ + L-Glutamyl-tRNA-Glu <=> NADP + L-Glutamate1-semialdehyde + tRNA-Glu in the cytosol. L-glutamate-semialdehyde: NADP+ oxidoreductase(L-glutamyl-tRNA(Glu)-forming) (EC 1.2.1.70), encoded by BJKHBEAE_01482.
- ATP + L-Glutamate + tRNA-Glu => PPi + AMP + H+ + L-Glutamyl-tRNA-Glu in the cytosol. L-Glutamate:tRNA(Glu) ligase (AMP-forming) (EC 6.1.1.17, 6.1.1.24), encoded by BJKHBEAE_04321.
- ATP + H+ + Cobinamide => Triphosphate + Adenosyl cobinamide in the cytosol. ATP:cobinamide Cobeta-adenosyltransferase (EC 2.5.1.17), encoded by BJKHBEAE_01248 or BJKHBEAE_01248 or BJKHBEAE_02933.
- ATP + Adenosyl cobinamide => ADP + H+ + Adenosyl cobinamide phosphate in the cytosol. Adenosyl cobinamide kinase (EC 2.7.1.156), encoded by BJKHBEAE_01379 or BJKHBEAE_00001.
- GTP + Adenosyl cobinamide phosphate => PPi + H+ + Adenosylcobinamide-GDP in the cytosol. Adenosyl cobinamide phosphate guanyltransferase (EC 2.7.7.62), encoded by BJKHBEAE_00001.
- alpha-Ribazole + Adenosylcobinamide-GDP <=> H+ + GMP + Calomide in the cytosol. Adenosylcobalamin 5'-phosphate synthase (EC 2.7.8.26), encoded by BJKHBEAE_00002.
- GTP + Adenosyl cobinamide => GDP + H+ + Adenosyl cobinamide phosphate in the cytosol. rxn04413 (EC 2.7.1.156), encoded by BJKHBEAE_01379 or BJKHBEAE_00001.
- ATP + Cbl => Calomide + Triphosphate in the cytosol. ATP:cob(I)alamin Co-beta-adenosyltransferase (EC 2.5.1.17), encoded by BJKHBEAE_01248 or BJKHBEAE_02933.
- Nicotinate ribonucleotide + Dimethylbenzimidazole <=> H+ + Niacin + alpha-Ribazole 5'-phosphate in the cytosol. Nicotinate-nucleotide:dimethylbenzimidazole phospho-D-ribosyltransferase (EC 2.4.2.21), encoded by BJKHBEAE_00003.
- H2O + alpha-Ribazole 5'-phosphate => Phosphate + alpha-Ribazole in the cytosol. alpha-ribazole 5-phosphate phosphatase (EC 3.1.3.73), encoded by BJKHBEAE_03141.
- NAD + 7(1)-Hydroxychlorophyll a => NADH + H+ + Chlorophyll b in the cytosol. 7(1)-hydroxychlorophyll-a:NAD+ oxidoreductase (EC 1.1.1.294), no gene assigned.

Subsystem: Porphyrin and chlorophyll metabolism